UDP-N-acetylmuramoyl-pentapeptide biosynthesis II (lysine-containing) in Roseicyclus elongatus
Subsystem of Roseibacterium-elongatum (paromita98/RECONSTRUCTION-OF-GENOME-SCALE-METABOLIC-MODEL), a genome-scale metabolic model of Roseicyclus elongatus. It holds 10 reactions and 7 genes.

1. glutamate racemase (rxn00193_c0), EC 5.1.1.3
   L-Glutamate ⇌ D-Glutamate  (cytosol)
   KEGG R00260; MetaNetX MNXR100288

2. UDP-N-acetylmuramoyl-L-alanine:D-glutamate ligase(ADP-forming) (rxn02008_c0), EC 6.3.2.9
   ATP + D-Glutamate + UDP-N-acetylmuramoyl-L-alanine → Phosphate + H+ + ADP + UDP-N-acetylmuramoyl-L-alanyl-D-glutamate  (cytosol)
   Genes: NZ_CP004372_1_3300733_3299639
   KEGG R02783; MetaNetX MNXR105038

3. UDP-N-acetylmuramoyl-L-alanyl-D-glutamate:L-lysine gamma-ligase (ADP-forming) (rxn02009_c0), EC 6.3.2.7
   ATP + L-Lysine + UDP-N-acetylmuramoyl-L-alanyl-D-glutamate → Phosphate + H+ + ADP + UDP-N-acetylmuramoyl-L-alanyl-D-glutamyl-L-lysine  (cytosol)
   Genes: NZ_CP004372_1_3305138_3303723

4. UDP-N-acetylmuramoyl-L-alanyl-D-glutamyl-L-lysine:alanyl-D-alanine ligase (ADP-forming) (rxn03140_c0), EC 6.3.2.10
   ATP + Ala-Ala + UDP-N-acetylmuramoyl-L-alanyl-D-glutamyl-L-lysine → Phosphate + H+ + ADP + UDP-N-acetylmuramoyl-L-alanyl-D-glutamyl-L-lysyl-D-alanyl-D-alanine  (cytosol)
   Genes: NZ_CP004372_1_3303705_3302332

5. Phosphoenolpyruvate:UDP-N-acetyl-D-glucosamine 1-carboxyvinyl-transferase (rxn00461_c0), EC 2.5.1.7
   Phosphoenolpyruvate + UDP-N-acetylglucosamine → Phosphate + UDP-N-acetylglucosamine enolpyruvate  (cytosol)
   Genes: NZ_CP004372_1_3425404_3424139
   KEGG R00660; MetaNetX MNXR105032

6. UDP-N-acetylmuramate:NADP+ oxidoreductase (rxn02284_c0), EC 1.3.1.98, 1.1.1.158
   H+ + NADH + UDP-N-acetylglucosamine enolpyruvate → NAD + UDP-MurNAc  (cytosol)
   Genes: NZ_CP004372_1_3294818_3293880
   MetaNetX MNXR108012

7. UDP-N-acetylmuramate:L-alanine ligase (ADP-forming) (rxn02286_c0), EC 6.3.2.8
   ATP + L-Alanine + UDP-MurNAc → Phosphate + H+ + ADP + UDP-N-acetylmuramoyl-L-alanine  (cytosol)
   Genes: NZ_CP004372_1_3296718_3295411
   MetaNetX MNXR105039

8. UDP-N-acetylmuramate:NADP+ oxidoreductase (rxn02285_c0), EC 1.3.1.98, 1.1.1.158
   H+ + NADPH + UDP-N-acetylglucosamine enolpyruvate → NADP + UDP-MurNAc  (cytosol)
   Genes: NZ_CP004372_1_3294818_3293880
   MetaNetX MNXR105041

9. D-AlanineD-Alanine ligase (ADP-forming) (rxn00851_c0), EC 6.3.2.4
   ATP + 2 D-Alanine → Phosphate + H+ + ADP + Ala-Ala  (cytosol)
   Genes: NZ_CP004372_1_3293777_3292860
   KEGG R01150; MetaNetX MNXR95678

10. UDP-N-acetylmuramoyl-L-alanyl-D-glutamyl-meso-2,6-diaminoheptanedioate:D-alanyl-D-alanine ligase(ADP-forming) (rxn03164_c0), EC 6.3.2.10
   ATP + Ala-Ala + UDP-N-acetylmuramoyl-L-alanyl-D-gamma-glutamyl-meso-2-6-diaminopimelate → Phosphate + H+ + ADP + UDP-N-acetylmuramoyl-L-alanyl-D-glutamyl-6-carboxy-L-lysyl-D-alanyl- D-alanine  (cytosol)
   Genes: NZ_CP004372_1_3303705_3302332
   KEGG R04617; MetaNetX MNXR109004

Genes: NZ_CP004372_1_3425404_3424139, NZ_CP004372_1_3293777_3292860, NZ_CP004372_1_3300733_3299639, NZ_CP004372_1_3305138_3303723, NZ_CP004372_1_3294818_3293880, NZ_CP004372_1_3296718_3295411, NZ_CP004372_1_3303705_3302332